Pathway: Metabolic pathways - Bacillus thuringiensis HD1011 (part 5 of 8)
KEGG pathway btw01100
Organism: Bacillus thuringiensis HD1011 (Prokaryotes > Bacteria > Bacilli > Bacillus)
Derived from the reference map by orthology, which does not show that the pathway is active here.

[GABA (gamma-Aminobutyrate) shunt (module M00027, partly present)]
(3) Succinate semialdehyde <=> Succinate. Succinate semialdehyde + NAD+ + H2O <=> Succinate + NADH + H+ (R00713, EC 1.2.1.16). Catalysed by succinate-semialdehyde dehydrogenase / glutarate-semialdehyde dehydrogenase: BF38_1611. Alternatively: Succinate semialdehyde + NADP+ + H2O <=> Succinate + NADPH + H+ (R00714, EC 1.2.1.16, 1.2.1.79). Catalysed by succinate-semialdehyde dehydrogenase / glutarate-semialdehyde dehydrogenase: BF38_1611.

[Isoleucine biosynthesis, pyruvate => 2-oxobutanoate (module M00535, partly present)]
(1) Pyruvate <=> (R)-2-Methylmalate. Reaction R07399. No gene is listed for this step.
(2) (R)-2-Methylmalate <=> 2-Methylmaleate. (R)-2-Methylmalate <=> 2-Methylmaleate + H2O (R03896, EC 4.2.1.35). Catalysed by 3-isopropylmalate/(R)-2-methylmalate dehydratase large subunit: leuC; 3-isopropylmalate/(R)-2-methylmalate dehydratase small subunit: leuD.
(3) 2-Methylmaleate <=> D-erythro-3-Methylmalate. 2-Methylmaleate + H2O <=> D-erythro-3-Methylmalate (R03898, EC 4.2.1.35). Catalysed by 3-isopropylmalate/(R)-2-methylmalate dehydratase large subunit: leuC; 3-isopropylmalate/(R)-2-methylmalate dehydratase small subunit: leuD.
(4) D-erythro-3-Methylmalate <=> 2-Oxobutanoate. 2-Oxobutanoate + CO2 + NADH + H+ <=> D-erythro-3-Methylmalate + NAD+ (R00994, EC 1.1.1.85). Catalysed by 3-isopropylmalate dehydrogenase: leuB.

[Serine biosynthesis, glycerate-3P => serine (module M00020, partly present)]
(1) 3-Phospho-D-glycerate <=> 3-Phosphonooxypyruvate. 3-Phospho-D-glycerate + NAD+ <=> 3-Phosphonooxypyruvate + NADH + H+ (R01513, EC 1.1.1.95). Catalysed by D-3-phosphoglycerate dehydrogenase / 2-oxoglutarate reductase: BF38_4445.
(2) 3-Phosphonooxypyruvate <=> O-Phospho-L-serine. O-Phospho-L-serine + 2-Oxoglutarate <=> 3-Phosphonooxypyruvate + L-Glutamate (R04173, EC 2.6.1.52). Catalysed by phosphoserine aminotransferase: serC (BF38_4446).
(3) O-Phospho-L-serine <=> L-Serine. Reaction R00582. No gene is listed for this step.

[Acylglycerol degradation (module M00098, partly present)]
(1) Triacylglycerol <=> 1,2-Diacyl-sn-glycerol. Triacylglycerol + H2O <=> 1,2-Diacyl-sn-glycerol + Fatty acid (R02250, EC 3.1.1.3). Catalysed by triacylglycerol lipase: BF38_3789, BF38_617.
(2) 1,2-Diacyl-sn-glycerol <=> 1-Acylglycerol. 1,2-Diacyl-sn-glycerol + H2O <=> 1-Acylglycerol + Fatty acid (R02687, EC 3.1.1.3). Catalysed by triacylglycerol lipase: BF38_3789, BF38_617.
(3) 1-Acylglycerol <=> Glycerol. Reaction R01351. No gene is listed for this step.

[Glycogen degradation, glycogen => glucose-6P (module M00855, partly present)]
(1) Starch <=> D-Glucose 1-phosphate. Starch + Orthophosphate <=> Amylose + D-Glucose 1-phosphate (R02111, EC 2.4.1.1). Catalysed by glycogen phosphorylase: glgP (BF38_619); pullulanase: pulA (BF38_3903), pulA (BF38_464).
(2) D-Glucose 1-phosphate <=> D-Glucose 6-phosphate (R08639, EC 5.4.2.2). Catalysed by phosphoglucomutase: pgcA (BF38_679).

[Guanine ribonucleotide degradation, GMP => Urate (module M00959, partly present)]
(1) GMP <=> Guanosine. GMP + H2O <=> Guanosine + Orthophosphate (R01227, EC 3.1.3.5). Catalysed by 5'-nucleotidase: BF38_5274, BF38_731; 5'-nucleotidase / UDP-sugar diphosphatase: BF38_4318.
(2) Guanosine <=> Guanine. Guanosine + Orthophosphate <=> Guanine + alpha-D-Ribose 1-phosphate (R02147, EC 2.4.2.1). Catalysed by purine-nucleoside phosphorylase: BF38_5260; purine-nucleoside phosphorylase: deoD; purine-nucleoside/S-methyl-5'-thioadenosine phosphorylase / adenosine deaminase: BF38_5071.
(3) Guanine <=> Xanthine. Reaction R01676. No gene is listed for this step.
(4) Xanthine <=> Urate. Reaction R02103 or R02107. No gene is listed for this step.

[GDP-Man biosynthesis, Man => GDP-Man (module M01015, partly present)]
(1) D-Mannose <=> D-Mannose 6-phosphate. Reaction R01326. No gene is listed for this step.
(2) D-Mannose 6-phosphate <=> D-Mannose 1-phosphate (R01818, EC 5.4.2.8). Catalysed by mannose-1-phosphate guanylyltransferase / phosphomannomutase: BF38_24.
(3) D-Mannose 1-phosphate <=> GDP-mannose. GTP + D-Mannose 1-phosphate <=> Diphosphate + GDP-mannose (R00885, EC 2.7.7.13). Catalysed by mannose-1-phosphate guanylyltransferase / phosphomannomutase: BF38_24.

[Further reactions]
- (S)-Methylmalonyl-CoA <=> (R)-Methylmalonyl-CoA. (R)-Methylmalonyl-CoA <=> (S)-Methylmalonyl-CoA (R02765, EC 5.1.99.1). Catalysed by methylmalonyl-CoA/ethylmalonyl-CoA epimerase: BF38_3131.
- Catechol <=> 2-Hydroxymuconate semialdehyde. Catechol + Oxygen <=> 2-Hydroxymuconate semialdehyde (R00816, EC 1.13.11.2). Catalysed by catechol 2,3-dioxygenase: BF38_114, catE (BF38_4686).
- 2-Hydroxymuconate <=> gamma-Oxalocrotonate (R03966, EC 5.3.2.6). Catalysed by 4-oxalocrotonate tautomerase: BF38_1100.
- Acetaldehyde <=> Acetyl-CoA. Acetaldehyde + CoA + NAD+ <=> Acetyl-CoA + NADH + H+ (R00228, EC 1.2.1.10). Catalysed by acetaldehyde dehydrogenase / alcohol dehydrogenase: BF38_125.
- 4-Methylcatechol <=> 2-Hydroxy-5-methyl-cis,cis-muconic semialdehyde. 4-Methylcatechol + Oxygen <=> 2-Hydroxy-5-methyl-cis,cis-muconic semialdehyde (R05295, EC 1.13.11.2). Catalysed by catechol 2,3-dioxygenase: BF38_114, catE.
- 2-Hydroxy-5-methyl-cis,cis-muconate <=> 2-Oxo-5-methyl-cis-muconate (R05389, EC 5.3.2.6). Catalysed by 4-oxalocrotonate tautomerase: BF38_1100.
- 3-Oxo-OPC8-CoA <=> OPC6-CoA. OPC6-CoA + Acetyl-CoA <=> CoA + 3-Oxo-OPC8-CoA (R07891, EC 2.3.1.16). Catalysed by acetyl-CoA acyltransferase: BF38_766.
- 3-Oxo-OPC6-CoA <=> OPC4-CoA. OPC4-CoA + Acetyl-CoA <=> CoA + 3-Oxo-OPC6-CoA (R07895, EC 2.3.1.16). Catalysed by acetyl-CoA acyltransferase: BF38_766.
- 3-Oxo-OPC4-CoA <=> (+)-7-Isojasmonic acid CoA. (+)-7-Isojasmonic acid CoA + Acetyl-CoA <=> CoA + 3-Oxo-OPC4-CoA (R07899, EC 2.3.1.16). Catalysed by acetyl-CoA acyltransferase: BF38_766.
- Pyruvate <=> Oxaloacetate. ATP + Pyruvate + HCO3- <=> ADP + Orthophosphate + Oxaloacetate (R00344, EC 6.4.1.1). Catalysed by pyruvate carboxylase: pyc (BF38_5117).
- Acetoacetyl-CoA <=> (R)-3-Hydroxybutanoyl-CoA. (R)-3-Hydroxybutanoyl-CoA + NADP+ <=> Acetoacetyl-CoA + NADPH + H+ (R01977, EC 1.1.1.36). Catalysed by acetoacetyl-CoA reductase: phbB (BF38_2536).
- (R)-3-Hydroxybutanoyl-CoA <=> Crotonoyl-CoA. (R)-3-Hydroxybutanoyl-CoA <=> Crotonoyl-CoA + H2O (R03027, EC 4.2.1.55). Catalysed by 3-hydroxybutyryl-CoA dehydratase: BF38_2532, BF38_3148.
- (2S)-Ethylmalonyl-CoA <=> (2R)-Ethylmalonyl-CoA (R09979, EC 5.1.99.1). Catalysed by methylmalonyl-CoA/ethylmalonyl-CoA epimerase: BF38_3131.
- 2-Oxoglutarate <=> L-Glutamate. L-Glutamate + NADP+ + H2O <=> 2-Oxoglutarate + Ammonia + NADPH + H+ (R00248, EC 1.4.1.13). Catalysed by glutamate synthase (NADPH) large chain: BF38_1759.
- D-Erythrose 4-phosphate + Glycerone phosphate <=> Sedoheptulose 1,7-bisphosphate. Sedoheptulose 1,7-bisphosphate <=> Glycerone phosphate + D-Erythrose 4-phosphate (R01829, EC 4.1.2.13). Catalysed by fructose-bisphosphate aldolase, class II: fba, BF38_3702.
- 5-Aminopentanoate <=> 5-Oxopentanoate. 5-Aminopentanoate + 2-Oxoglutarate <=> 5-Oxopentanoate + L-Glutamate (R02274, EC 2.6.1.48). Catalysed by 4-aminobutyrate aminotransferase / (S)-3-amino-2-methylpropionate transaminase / 5-aminovalerate transaminase: gabT.
- 5-Oxopentanoate <=> Glutarate. 5-Oxopentanoate + NAD+ + H2O <=> Glutarate + NADH + H+ (R02401, EC 1.2.1.20). Catalysed by succinate-semialdehyde dehydrogenase / glutarate-semialdehyde dehydrogenase: BF38_1611.
- L-Lysine <=> D-Lysine (R00460, EC 5.1.1.10). Catalysed by amino-acid racemase: BF38_3428, BF38_514.
- Hydroxypyruvate <=> D-Glycerate. D-Glycerate + NAD+ <=> Hydroxypyruvate + NADH + H+ (R01388, EC 1.1.1.81). Catalysed by glyoxylate/hydroxypyruvate/2-ketogluconate reductase: BF38_662.
- D-Glycerate <=> 2-Phospho-D-glycerate. D-Glycerate + ATP <=> 2-Phospho-D-glycerate + ADP (R08572, EC 2.7.1.165). Catalysed by glycerate 2-kinase: BF38_1403, BF38_3415.
- 2-Phosphoglycolate <=> Glycolate. 2-Phosphoglycolate + H2O <=> Glycolate + Orthophosphate (R01334, EC 3.1.3.18). Catalysed by phosphoglycolate phosphatase: BF38_1608, BF38_3425, BF38_3436.
- Glycolate + Oxygen <=> Glyoxylate + Hydrogen peroxide (R00475, EC 1.1.3.15). Catalysed by glycolate dehydrogenase FAD-linked subunit: glcD (BF38_2517); glycolate dehydrogenase iron-sulfur subunit: BF38_2516.
- Hydroxypyruvate <=> D-Glycerate. D-Glycerate + NADP+ <=> Hydroxypyruvate + NADPH + H+ (R01392, EC 1.1.1.79, 1.1.1.81). Catalysed by glyoxylate/hydroxypyruvate/2-ketogluconate reductase: BF38_662.
- Uridine <=> alpha-D-Ribose 1-phosphate. Uridine + Orthophosphate <=> Uracil + alpha-D-Ribose 1-phosphate (R01876, EC 2.4.2.2). Catalysed by pyrimidine-nucleoside phosphorylase: pdp (BF38_3115), pdp (BF38_5259).
- D-Ribulose 1-phosphate <=> Glycerone phosphate. D-Ribulose 1-phosphate <=> Glycerone phosphate + Glycolaldehyde (R12696, EC 4.1.2.17). Catalysed by L-fuculose-phosphate aldolase: BF38_1632.
- 2-Methoxy-6-all-trans-polyprenyl-1,4-benzoquinol <=> 5-Methoxy-2-methyl-3-(all-trans-polyprenyl)benzene-1,4-diol. S-Adenosyl-L-methionine + 2-Methoxy-6-all-trans-polyprenyl-1,4-benzoquinol <=> S-Adenosyl-L-homocysteine + 5-Methoxy-2-methyl-3-(all-trans-polyprenyl)benzene-1,4-diol (R09737, EC 2.1.1.201). Catalysed by demethylmenaquinone methyltransferase / 2-methoxy-6-polyprenyl-1,4-benzoquinol methylase: menG.
- UDP-glucose <=> UDP-glucuronate. UDP-glucose + H2O + 2 NAD+ <=> UDP-glucuronate + 2 NADH + 2 H+ (R00286, EC 1.1.1.22). Catalysed by UDPglucose 6-dehydrogenase: ywqF (BF38_927), ywqF (BF38_995).
- Cob(II)yrinate a,c diamide <=> Adenosyl cobyrinate a,c diamide. 2 ATP + 2 Cob(II)yrinate a,c diamide + [Reduced NADPH---hemoprotein reductase] <=> 2 Triphosphate + 2 Adenosyl cobyrinate a,c diamide + [Oxidized NADPH---hemoprotein reductase] (R12184, EC 2.5.1.17). Catalysed by cob(I)alamin adenosyltransferase: yvqK (BF38_2697).
- trans-3-Hydroxycinnamate <=> trans-2,3-Dihydroxycinnamate. trans-3-Hydroxycinnamate + Oxygen + NADH + H+ <=> trans-2,3-Dihydroxycinnamate + H2O + NAD+ (R06787, EC 1.14.13.127). Catalysed by 3-(3-hydroxy-phenyl)propionate hydroxylase: BF38_4197.
- (3S)-3-Hydroxyadipyl-CoA <=> 3-Oxoadipyl-CoA. (3S)-3-Hydroxyadipyl-CoA + NAD+ <=> 3-Oxoadipyl-CoA + NADH + H+ (R06941, EC 1.1.1.157). Catalysed by 3-hydroxybutyryl-CoA dehydrogenase: BF38_1070, BF38_4202.
- 3-Oxoadipyl-CoA <=> Succinyl-CoA. Succinyl-CoA + Acetyl-CoA <=> CoA + 3-Oxoadipyl-CoA (R00829, EC 2.3.1.16). Catalysed by acetyl-CoA acyltransferase: BF38_766.
- 3,4-Dihydroxy-L-phenylalanine <=> 4,5-seco-Dopa. 3,4-Dihydroxy-L-phenylalanine + Oxygen <=> 4,5-seco-Dopa (R08836, EC 1.13.11.-). Catalysed by 4,5-DOPA dioxygenase extradiol: BF38_3019.
- L-Galactose <=> L-Galactono-1,4-lactone. L-Galactose + NAD+ <=> L-Galactono-1,4-lactone + NADH + H+ (R07675, EC 1.1.1.122). Catalysed by D-threo-aldose 1-dehydrogenase: BF38_4571.
- Oxaloacetate <=> L-Aspartate. L-Aspartate + 2-Oxoglutarate <=> Oxaloacetate + L-Glutamate (R00355, EC 2.6.1.1). Catalysed by aspartate aminotransferase: BF38_2764.
- N-Acetyl-L-citrulline <=> L-Citrulline. N-Acetyl-L-citrulline + H2O <=> Acetate + L-Citrulline (R09107, EC 3.5.1.16). Catalysed by acetylornithine deacetylase: BF38_3498.
- Anthraniloyl-CoA <=> 2-Methylquinolin-4-ol. Anthraniloyl-CoA + 2 Malonyl-CoA <=> 2-Methylquinolin-4-ol + 3 CO2 + 3 CoA (R12049, EC 2.3.1.-). Catalysed by acyl carrier protein: acpP (BF38_5019).
- Indoleglycerol phosphate <=> Indole. Indoleglycerol phosphate <=> Indole + D-Glyceraldehyde 3-phosphate (R02340, EC 4.2.1.20). Catalysed by tryptophan synthase alpha chain: trpA; tryptophan synthase beta chain: trpB.
- 2,3,4,5-Tetrahydrodipicolinate <=> LL-2,6-Diaminoheptanedioate. LL-2,6-Diaminoheptanedioate + 2-Oxoglutarate <=> 2,3,4,5-Tetrahydrodipicolinate + L-Glutamate + H2O (R07613, EC 2.6.1.83). Catalysed by LL-diaminopimelate aminotransferase: BF38_4059.
- Acetate <=> Acetyl-CoA. ATP + Acetate + CoA <=> AMP + Diphosphate + Acetyl-CoA (R00235, EC 6.2.1.1). Catalysed by acetyl-CoA synthetase: BF38_3735, BF38_407, BF38_424.
- 5,10-Methylenetetrahydrofolate <=> 5-Methyltetrahydrofolate. 5-Methyltetrahydrofolate + NAD+ <=> 5,10-Methylenetetrahydrofolate + NADH + H+ (R07168, EC 1.5.1.54). Catalysed by methionine synthase / methylenetetrahydrofolate reductase (NADH): BF38_12.
- 2-Oxo-3-hydroxy-4-phosphobutanoate <=> O-Phospho-4-hydroxy-L-threonine. O-Phospho-4-hydroxy-L-threonine + 2-Oxoglutarate <=> 2-Oxo-3-hydroxy-4-phosphobutanoate + L-Glutamate (R05085, EC 2.6.1.52). Catalysed by phosphoserine aminotransferase: serC.
- L-4-Hydroxyphenylglycine + L-Arginine + L-Serine <=> Nocardicin G. 5 ATP + 3 L-4-Hydroxyphenylglycine + L-Arginine + L-Serine + H2O <=> 5 AMP + 5 Diphosphate + Nocardicin G + L-4-Hydroxyphenylglycyl-L-arginine (R10880). Catalysed by MbtH protein: mbtH (BF38_3558).
- 2-Dehydro-3-deoxy-D-gluconate <=> 2-Dehydro-3-deoxy-6-phospho-D-gluconate. ATP + 2-Dehydro-3-deoxy-D-gluconate <=> ADP + 2-Dehydro-3-deoxy-6-phospho-D-gluconate (R01541, EC 2.7.1.45). Catalysed by 2-dehydro-3-deoxygluconokinase: BF38_598.
- D-Glyceraldehyde 3-phosphate <=> 3-Phospho-D-glycerate. D-Glyceraldehyde 3-phosphate + NADP+ + H2O <=> 3-Phospho-D-glycerate + NADPH + H+ (R01058, EC 1.2.1.9). Catalysed by glyceraldehyde-3-phosphate dehydrogenase (NADP+): gapN (BF38_2104).
- Thiamin monophosphate <=> Thiamine. Thiamin monophosphate + H2O <=> Thiamine + Orthophosphate (R02135, EC 3.1.3.1, 3.1.3.100). Catalysed by alkaline phosphatase: phoB, BF38_4154; ribosome biogenesis GTPase / thiamine phosphate phosphatase: rsgA (BF38_3223), rsgA (BF38_5030).
- Thiamine <=> Thiamin diphosphate. ATP + Thiamine <=> AMP + Thiamin diphosphate (R00619, EC 2.7.6.2). Catalysed by thiamine pyrophosphokinase: BF38_5028.
- 2-trans,6-trans-Farnesal <=> Farnesoic acid. 2-trans,6-trans-Farnesal + NAD+ + H2O <=> Farnesoic acid + NADH + H+ (R08146, EC 1.2.1.3). Catalysed by aldehyde dehydrogenase (NAD+): BF38_2505, BF38_3999, BF38_4728.
- L-Threonine <=> 2-Oxobutanoate. L-Threonine <=> 2-Oxobutanoate + Ammonia (R00996, EC 4.3.1.19). Catalysed by threonine dehydratase: ilvA (BF38_3013), ilvA (BF38_3649).
- 7,8-Dihydroneopterin 3'-triphosphate <=> 6-Pyruvoyltetrahydropterin. 7,8-Dihydroneopterin 3'-triphosphate <=> 6-Pyruvoyltetrahydropterin + Triphosphate (R04286, EC 4.2.3.12). Catalysed by 6-pyruvoyltetrahydropterin/6-carboxytetrahydropterin synthase: queD.
- (2S)-3-Sulfolactaldehyde <=> (S)-3-Sulfolactate. (2S)-3-Sulfolactaldehyde + NADP+ + H2O <=> (S)-3-Sulfolactate + NADPH + H+ (R11678, EC 1.2.1.97). Catalysed by 3-sulfolactaldehyde dehydrogenase: BF38_3491.
- Ammonia <=> L-Glutamine. ATP + L-Glutamate + Ammonia <=> ADP + Orthophosphate + L-Glutamine (R00253, EC 6.3.1.2). Catalysed by glutamine synthetase: glnA (BF38_4875).
- (2R)-3-Sulfolactate <=> 3-Sulfopyruvate. (2R)-3-Sulfolactate + NAD+ <=> 3-Sulfopyruvate + NADH + H+ (R07136, EC 1.1.1.37). Catalysed by malate dehydrogenase: mdh.
- L-Arginine <=> L-Ornithine + Urea. L-Arginine + H2O <=> L-Ornithine + Urea (R00551, EC 3.5.3.1). Catalysed by arginase: rocF (BF38_1404).
- L-Aspartate 4-semialdehyde <=> L-2,4-Diaminobutanoate. L-Glutamate + L-Aspartate 4-semialdehyde <=> 2-Oxoglutarate + L-2,4-Diaminobutanoate (R06977, EC 2.6.1.76). Catalysed by diaminobutyrate-2-oxoglutarate transaminase: ectB (BF38_4437), ectB (BF38_5613).
- Propanoyl-CoA <=> Propenoyl-CoA. Electron-transferring flavoprotein + Propanoyl-CoA <=> Reduced electron-transferring flavoprotein + Propenoyl-CoA (R04432, EC 1.3.8.1). Catalysed by butyryl-CoA dehydrogenase: BF38_1068.
- 3-Oxopropanoate <=> Acetyl-CoA. 3-Oxopropanoate + CoA + NAD+ <=> Acetyl-CoA + CO2 + NADH + H+ (R00705, EC 1.2.1.18, 1.2.1.27). Catalysed by malonate-semialdehyde dehydrogenase (acetylating) / methylmalonate-semialdehyde dehydrogenase: mmsA (BF38_3543), mmsA (BF38_3699).
- 3-Oxopropanoate <=> Acetyl-CoA. 3-Oxopropanoate + CoA + NADP+ <=> Acetyl-CoA + CO2 + NADPH + H+ (R00706, EC 1.2.1.18). Catalysed by malonate-semialdehyde dehydrogenase (acetylating) / methylmalonate-semialdehyde dehydrogenase: mmsA.
- O-Phospho-L-homoserine <=> L-Threonine. O-Phospho-L-homoserine + H2O <=> L-Threonine + Orthophosphate (R01466, EC 4.2.3.1). Catalysed by threonine synthase: thrC (BF38_3183).
- Acetoacetate <=> (R)-3-Hydroxybutanoate. (R)-3-Hydroxybutanoate + NAD+ <=> Acetoacetate + NADH + H+ (R01361, EC 1.1.1.30). Catalysed by 3-hydroxybutyrate dehydrogenase: BF38_5203.
- L-Serine <=> Pyruvate. L-Serine <=> Pyruvate + Ammonia (R00220, EC 4.3.1.17, 4.3.1.19). Catalysed by L-serine dehydratase: sdaAA (BF38_4435), sdaAB (BF38_4436), sdaAA (BF38_5310), sdaAB (BF38_5311); threonine dehydratase: ilvA.
- 3-Aminopropanal <=> beta-Alanine. 3-Aminopropanal + NAD+ + H2O <=> beta-Alanine + NADH + H+ (R00904, EC 1.2.1.3). Catalysed by aldehyde dehydrogenase (NAD+): BF38_2505, BF38_3999, BF38_4728.
- 8-Amino-7-(carboxyamino)nonanoate <=> Dethiobiotin. 8-Amino-7-(carboxyamino)nonanoate + ATP <=> Dethiobiotin + ADP + Orthophosphate (R12934, EC 6.3.3.3). Catalysed by dethiobiotin synthetase: bioD.
- Decaprenol phosphate + UDP-N-acetyl-D-glucosamine <=> GlcNAc-pyrophosphoryldecaprenol. UDP-N-acetyl-D-glucosamine + Decaprenol phosphate <=> UMP + GlcNAc-pyrophosphoryldecaprenol (R12075, EC 2.7.8.35). Catalysed by UDP-GlcNAc:undecaprenyl-phosphate/decaprenyl-phosphate GlcNAc-1-phosphate transferase: BF38_928.
- S-Adenosyl-L-methionine <=> S-Adenosyl-L-homocysteine. S-Adenosyl-L-methionine + DNA cytosine <=> S-Adenosyl-L-homocysteine + 5-Methylcytosine in DNA (R04858, EC 2.1.1.37). Catalysed by DNA (cytosine-5)-methyltransferase 1: dcm (BF38_6218).
- 1D-myo-Inositol 3-phosphate <=> myo-Inositol. 1D-myo-Inositol 3-phosphate + H2O <=> myo-Inositol + Orthophosphate (R01187, EC 3.1.3.25). Catalysed by myo-inositol-1(or 4)-monophosphatase: BF38_5128.
- N4-Acetylaminobutanal <=> 4-Acetamidobutanoate. N4-Acetylaminobutanal + NAD+ + H2O <=> 4-Acetamidobutanoate + NADH + H+ (R05050, EC 1.2.1.3). Catalysed by aldehyde dehydrogenase (NAD+): BF38_2505, BF38_3999, BF38_4728.
- UDP-alpha-D-galactose <=> UDP-glucose. UDP-glucose <=> UDP-alpha-D-galactose (R00291, EC 5.1.3.2). Catalysed by UDP-glucose 4-epimerase: galE (BF38_1171), BF38_1551, galE (BF38_991), galE (BF38_994).
- 1-Acyl-sn-glycerol 3-phosphate <=> Phosphatidate. Phosphatidate + CoA <=> 1-Acyl-sn-glycerol 3-phosphate + Acyl-CoA (R02241, EC 2.3.1.51). Catalysed by 1-acyl-sn-glycerol-3-phosphate acyltransferase: BF38_1459, BF38_3444.
- [Lipoyl-carrier protein E2]-N6-octanoyl-L-lysine <=> Enzyme N6-(dihydrolipoyl)lysine. [Lipoyl-carrier protein E2]-N6-octanoyl-L-lysine + [Fe-S] cluster scaffold protein carrying a [4Fe-4S]2+ cluster + 2 S-Adenosyl-L-methionine + 2 Reduced [2Fe-2S] ferredoxin + 8 H+ <=> Enzyme N6-(dihydrolipoyl)lysine + [Fe-S] cluster scaffold protein + 2 Hydrogen sulfide + 4 Fe2+ + 2 L-Methionine + 2 5'-Deoxyadenosine + 2 Oxidized [2Fe-2S] ferredoxin (R12423, EC 2.8.1.8). Catalysed by lipoyl synthase: lipA.
- 2,5-Dioxopentanoate <=> 2-Oxoglutarate. 2,5-Dioxopentanoate + NADP+ + H2O <=> 2-Oxoglutarate + NADPH + H+ (R00264, EC 1.2.1.3). Catalysed by aldehyde dehydrogenase (NAD+): BF38_2505, BF38_3999, BF38_4728.
- 1,6-Anhydro-N-acetyl-beta-muramate <=> N-Acetylmuramic acid 6-phosphate. ATP + 1,6-Anhydro-N-acetyl-beta-muramate + H2O <=> ADP + N-Acetylmuramic acid 6-phosphate (R12755, EC 2.7.1.170). Catalysed by anhydro-N-acetylmuramic acid kinase: BF38_3645.
- dTDP-4-amino-4,6-dideoxy-D-glucose <=> dTDP-4-acetamido-4,6-dideoxy-D-glucose. Acetyl-CoA + dTDP-4-amino-4,6-dideoxy-D-glucose <=> CoA + dTDP-4-acetamido-4,6-dideoxy-D-glucose (R10174, EC 2.3.1.209). Catalysed by dTDP-4-amino-4,6-dideoxy-D-glucose acyltransferase: BF38_4679.
- Chorismate <=> Prephenate (R01715, EC 5.4.99.5). Catalysed by 3-deoxy-7-phosphoheptulonate synthase / chorismate mutase: aroA.
- Prephenate <=> Phenylpyruvate. Prephenate <=> Phenylpyruvate + H2O + CO2 (R01373, EC 4.2.1.51). Catalysed by prephenate dehydratase: BF38_187.
- Phenylpyruvate <=> L-Phenylalanine. L-Phenylalanine + 2-Oxoglutarate <=> Phenylpyruvate + L-Glutamate (R00694, EC 2.6.1.1, 2.6.1.9). Catalysed by aspartate aminotransferase: BF38_2764; histidinol-phosphate aminotransferase: hisC.
- Prephenate <=> 3-(4-Hydroxyphenyl)pyruvate. Prephenate + NAD+ <=> 3-(4-Hydroxyphenyl)pyruvate + CO2 + NADH + H+ (R01728, EC 1.3.1.12). Catalysed by prephenate dehydrogenase: BF38_4109.
- alpha-D-Glucose 6-phosphate <=> D-Glucose 1-phosphate. D-Glucose 1-phosphate <=> alpha-D-Glucose 6-phosphate (R00959, EC 5.4.2.2). Catalysed by phosphoglucomutase: pgcA.
- Fe-coproporphyrin III <=> Heme. Fe-coproporphyrin III + 2 S-Adenosyl-L-methionine <=> Heme + 2 CO2 + 2 5'-Deoxyadenosine + 2 L-Methionine (R12002, EC 1.3.98.6). Catalysed by AdoMet-dependent heme synthase: BF38_3097.
- L-Ornithine <=> D-Ornithine (R00672, EC 5.1.1.10). Catalysed by amino-acid racemase: BF38_3428, BF38_514.
- L-Arogenate <=> L-Phenylalanine. L-Arogenate <=> L-Phenylalanine + H2O + CO2 (R00691, EC 4.2.1.51). Catalysed by prephenate dehydratase: BF38_187.
- L-Glutamate 5-semialdehyde <=> L-Glutamate. L-Glutamate 5-semialdehyde + NADP+ + H2O <=> L-Glutamate + NADPH + H+ (R13148, EC 1.2.1.88). Catalysed by 1-pyrroline-5-carboxylate dehydrogenase: pruA (BF38_1593).
- Nitrate <=> Nitrite. Nitrate + Hydroquinone <=> Nitrite + Quinone + H2O (R09497, EC 1.7.5.1). Catalysed by nitrate reductase / nitrite oxidoreductase, alpha subunit: BF38_3338; nitrate reductase / nitrite oxidoreductase, beta subunit: narH; nitrate reductase gamma subunit: narI.
- UDP-N-acetyl-alpha-D-glucosamine <=> UDP-N-acetyl-D-mannosamine (R00420, EC 5.1.3.14). Catalysed by UDP-N-acetylglucosamine 2-epimerase (non-hydrolysing): BF38_926.
- Hexadecanoic acid <=> Palmitoyl-CoA. ATP + Hexadecanoic acid + CoA <=> AMP + Palmitoyl-CoA + Diphosphate (R01280, EC 6.2.1.3). Catalysed by long-chain-fatty-acid---CoA ligase: BF38_2331, BF38_279.
- Ubiquinone + NADH + H+ => Ubiquinol + NAD+. Ubiquinone + NADH + H+ + 4 H+ <=> Ubiquinol + NAD+ + 4 H+ (R11945, EC 7.1.1.2). Catalysed by NADH-quinone oxidoreductase subunit A: ndhC (BF38_1028); NADH-quinone oxidoreductase subunit B: BF38_1027; NADH-quinone oxidoreductase subunit D: nuoD (BF38_1024); NADH-quinone oxidoreductase subunit H: BF38_1023; NADH-quinone oxidoreductase subunit I: BF38_1022; NADH-quinone oxidoreductase subunit J: BF38_1021; NADH-quinone oxidoreductase subunit K: BF38_1020; NADH-quinone oxidoreductase subunit L: BF38_1019; NADH-quinone oxidoreductase subunit M: BF38_1018; NADH-quinone oxidoreductase subunit N: BF38_1017.
- D-Ribose 5-phosphate <=> 5-Phospho-alpha-D-ribose 1-diphosphate. ATP + D-Ribose 5-phosphate <=> AMP + 5-Phospho-alpha-D-ribose 1-diphosphate (R01049, EC 2.7.6.1). Catalysed by ribose-phosphate pyrophosphokinase: prs (BF38_1269).
- D-Ribose 5-phosphate + D-Glyceraldehyde 3-phosphate + L-Glutamine <=> Pyridoxal phosphate. D-Ribose 5-phosphate + D-Glyceraldehyde 3-phosphate + L-Glutamine <=> Pyridoxal phosphate + L-Glutamate + 3 H2O + Orthophosphate (R10089, EC 4.3.3.6). Catalysed by pyridoxal 5'-phosphate synthase pdxS subunit: BF38_1227; pyridoxal 5'-phosphate synthase pdxT subunit: pdxT (BF38_1228).
- 2-Oxoadipate <=> Glutaryl-CoA. 2-Oxoadipate + CoA + NAD+ <=> Glutaryl-CoA + CO2 + NADH + H+ (R01933, EC 1.2.1.-). Catalysed by dihydrolipoyl dehydrogenase: lpdA; 2-oxoglutarate dehydrogenase E2 component (dihydrolipoamide succinyltransferase): sucB.
- Malonyl-[acyl-carrier protein] + Hexadecanoyl-[acp] <=> 3-Oxostearoyl-[acp]. Hexadecanoyl-[acp] + Malonyl-[acyl-carrier protein] <=> 3-Oxostearoyl-[acp] + Acyl-carrier protein + CO2 (R07762, EC 2.3.1.179). Catalysed by 3-oxoacyl-[acyl-carrier-protein] synthase II: fabF.
- 3-Oxostearoyl-[acp] <=> (3R)-3-Hydroxyoctadecanoyl-[acyl-carrier protein]. 3-Oxostearoyl-[acp] + NADPH + H+ <=> (3R)-3-Hydroxyoctadecanoyl-[acyl-carrier protein] + NADP+ (R07763, EC 1.1.1.100). Catalysed by 3-oxoacyl-[acyl-carrier protein] reductase: BF38_3007, BF38_385, BF38_4359, BF38_4500, fabG, BF38_4956, BF38_5569.
- (3R)-3-Hydroxyoctadecanoyl-[acyl-carrier protein] <=> (2E)-Octadecenoyl-[acp]. (3R)-3-Hydroxyoctadecanoyl-[acyl-carrier protein] <=> (2E)-Octadecenoyl-[acp] + H2O (R07764, EC 2.3.1.-, 4.2.1.-). Catalysed by 3-hydroxyacyl-[acyl-carrier-protein] dehydratase: fabZ, BF38_4060.
- (2E)-Octadecenoyl-[acp] <=> Octadecanoyl-[acyl-carrier protein]. (2E)-Octadecenoyl-[acp] + NADH + H+ <=> Octadecanoyl-[acyl-carrier protein] + NAD+ (R07765, EC 1.3.1.9). Catalysed by enoyl-[acyl-carrier protein] reductase I: fabI.
- Octanoic acid <=> [Lipoyl-carrier protein E2]-N6-octanoyl-L-lysine. ATP + Octanoic acid + Lipoyl-carrier protein E2 <=> [Lipoyl-carrier protein E2]-N6-octanoyl-L-lysine + AMP + Diphosphate (R12429, EC 6.3.1.20). Catalysed by lipoate---protein ligase: BF38_2329.
- Retinol <=> Retinal. Retinol + NAD+ <=> Retinal + NADH + H+ (R02124, EC 1.1.1.1). Catalysed by alcohol dehydrogenase: BF38_3427, BF38_3770, BF38_4662; S-(hydroxymethyl)glutathione dehydrogenase / alcohol dehydrogenase: BF38_4289; alcohol dehydrogenase, propanol-preferring: BF38_3470.
- CoA <=> Acyl-carrier protein. CoA + Apo-[acyl-carrier protein] <=> Adenosine 3',5'-bisphosphate + Acyl-carrier protein (R01625, EC 2.7.8.7, 2.7.8.-). Catalysed by holo-[acyl-carrier protein] synthase: acpS (BF38_1498); 4'-phosphopantetheinyl transferase: BF38_3560, BF38_5583, sfp (BF38_5602).
- Butanoyl-CoA <=> Acetoacetyl-CoA. Butanoyl-CoA + Acetoacetate <=> Butanoic acid + Acetoacetyl-CoA (R01365, EC 2.8.3.9). Catalysed by acetate CoA/acetoacetate CoA-transferase alpha subunit: atoD (BF38_3496); acetate CoA/acetoacetate CoA-transferase beta subunit: BF38_3497.
- Acetoacetyl-CoA <=> Acetoacetate. Acetoacetyl-CoA + Acetate <=> Acetoacetate + Acetyl-CoA (R01359, EC 2.8.3.8). Catalysed by acetate CoA/acetoacetate CoA-transferase alpha subunit: atoD; acetate CoA/acetoacetate CoA-transferase beta subunit: BF38_3497.
- Acetoacetyl-CoA <=> (S)-3-Hydroxybutanoyl-CoA. (S)-3-Hydroxybutanoyl-CoA + NADP+ <=> Acetoacetyl-CoA + NADPH + H+ (R01976, EC 1.1.1.157). Catalysed by 3-hydroxybutyryl-CoA dehydrogenase: BF38_1070, BF38_4202.
- (R)-3-Hydroxybutanoyl-CoA <=> Poly-beta-hydroxybutyrate. n (R)-3-Hydroxybutanoyl-CoA <=> Poly-beta-hydroxybutyrate + n CoA (R04254, EC 2.3.1.304). Catalysed by poly[(R)-3-hydroxyalkanoate] polymerase subunit PhaC: phaC (BF38_2537).
- 3-Oxopropanoate <=> beta-Alanine. beta-Alanine + 2-Oxoglutarate <=> 3-Oxopropanoate + L-Glutamate (R00908, EC 2.6.1.19). Catalysed by 4-aminobutyrate aminotransferase / (S)-3-amino-2-methylpropionate transaminase / 5-aminovalerate transaminase: gabT.
- Propanoyl-CoA <=> Propanoyl phosphate. Propanoyl-CoA + Orthophosphate <=> Propanoyl phosphate + CoA (R00921, EC 2.3.1.8). Catalysed by phosphate acetyltransferase: pta.
- Propanoyl-CoA <=> 2-Methylacetoacetyl-CoA. Propanoyl-CoA + Acetyl-CoA <=> CoA + 2-Methylacetoacetyl-CoA (R00927, EC 2.3.1.16). Catalysed by acetyl-CoA acyltransferase: BF38_766.
- Propanoyl-CoA <=> Enzyme N6-(S-propyldihydrolipoyl)lysine. Propanoyl-CoA + Enzyme N6-(dihydrolipoyl)lysine <=> CoA + Enzyme N6-(S-propyldihydrolipoyl)lysine (R10998, EC 2.3.1.168). Catalysed by 2-oxoisovalerate dehydrogenase E2 component (dihydrolipoyl transacylase): BF38_5328.
- Fumarate <=> L-Aspartate. L-Aspartate <=> Fumarate + Ammonia (R00490, EC 4.3.1.1). Catalysed by aspartate ammonia-lyase: aspA (BF38_1857), aspA (BF38_2967), aspA (BF38_4291).
- L-Glutamate <=> L-Glutamine. L-Glutamine + H2O <=> L-Glutamate + Ammonia (R00256, EC 3.5.1.2, 6.3.5.5). Catalysed by glutaminase: glsA (BF38_1730), glsA (BF38_4315); carbamoyl-phosphate synthase large subunit: carB; carbamoyl-phosphate synthase small subunit: carA; phosphoribosylformylglycinamidine synthase subunit PurQ / glutaminase: purQ.
- 2-Oxoglutaramate <=> 2-Oxoglutarate. 2-Oxoglutaramate + H2O <=> 2-Oxoglutarate + Ammonia (R00269, EC 3.5.1.3). Catalysed by omega-amidase: BF38_5207.
- L-Glutamate <=> D-Glutamate (R00260, EC 5.1.1.3). Catalysed by glutamate racemase: murI (BF38_2102), murI (BF38_238).
- 2-Oxoglutarate <=> L-Glutamate. 2 L-Glutamate + NADP+ <=> L-Glutamine + 2-Oxoglutarate + NADPH + H+ (R00114, EC 1.4.1.13). Catalysed by glutamate synthase (NADPH) large chain: BF38_1759.
- L-Glutamate <=> (S)-1-Pyrroline-5-carboxylate. (S)-1-Pyrroline-5-carboxylate + NAD+ + 2 H2O <=> L-Glutamate + NADH + H+ (R00707, EC 1.2.1.88). Catalysed by 1-pyrroline-5-carboxylate dehydrogenase: pruA.
- 2-Oxoglutarate <=> L-Glutamate. L-Glutamate + NAD+ + H2O <=> 2-Oxoglutarate + Ammonia + NADH + H+ (R00243, EC 1.4.1.2). Catalysed by glutamate dehydrogenase: gudB (BF38_2709).
- Glyoxylate <=> Glycolate. Glycolate + NADP+ <=> Glyoxylate + NADPH + H+ (R00465, EC 1.1.1.79). Catalysed by glyoxylate/hydroxypyruvate/2-ketogluconate reductase: BF38_662.
